176279.9 (emmamglass/PATHGENN): Ascorbate and aldarate metabolism
Organism: Staphylococcus epidermidis RP62A
3 reactions and 7 genes.
The model file names no subsystems; reactions are grouped by the subsystem or pathway that their identifiers have in BiGG, VMH, KEGG or MetaCyc, so a group may be only a fragment of its pathway.
Identifiers like lyg:C1N55_02070 are KEGG genes, often of other species, which seem to stand in for this genome's matching genes.

1. L-Gulono-1,4-lactone lactonohydrolase, EC 3.1.1.17, 3.1.1.25
   L-Gulonolactone + H2O <=> Gulonate + H+  (cytosol)
   Genes: lyg:C1N55_02070

2. D-Glucuronolactone:NAD+ oxidoreductase, EC 1.2.1.3
   Glucurone + 2 H2O + NAD <=> D-Glucarate + NADH + 3 H+  (cytosol)
   Genes: ser:SERP2084 or ser:SERP1456 or ser:SERP1729 or sld:T261_0279

3. rxn07486, EC 2.7.1.69
   L-Ascorbate + Protein N-pros-phosphohistidine <=> L-Ascorbate 6-phosphate + Protein histidine  (cytosol)
   Genes: anm:GFC28_739 or ocn:CUC15_17000

Genes: lyg:C1N55_02070, ser:SERP2084, ser:SERP1456, ser:SERP1729, sld:T261_0279, anm:GFC28_739, ocn:CUC15_17000